Lysine degradation in Synechocystis sp. PCC 6803 substr. PCC-P
Subsystem of Path2Models BMID000000142647, a genome-scale metabolic model of Synechocystis sp. PCC 6803 substr. PCC-P. It holds 2 reactions and 2 genes.
The model assigns no subsystems; reactions are grouped by the KEGG pathway of their KEGG reaction, so a group may be only a fragment of its pathway. Arrows are two-way because the pipeline did not curate directions.

1. Acetyl-CoA:acetyl-CoA C-acetyltransferase (MNXR341_i), EC 2.3.1.16, 2.3.1.9
   CoA + acetoacetyl-CoA(4-) <-> 2 acetyl-CoA(4-)  (intracellular)
   Genes: SYNPCCP_1305

2. L-lysine carboxy-lyase (cadaverine-forming) (MNXR3346_i), EC 4.1.1.18
   H(+) + L-lysinium(1+) <-> CO(2) + cadaverine  (intracellular)
   Genes: MetaCyc_GJOT_214_MONOMER

Genes: SYNPCCP_1305, MetaCyc_GJOT_214_MONOMER